One subsystem of S54_minglc_871_04-11-2021 (andreas-wagner-uzh/community-assembly-2022), a genome-scale metabolic model of an organism or community that the file does not name: 6 reactions.
The model file names no subsystems; reactions are grouped by the subsystem or pathway that their identifiers have in BiGG, VMH, KEGG or MetaCyc, so a group may be only a fragment of its pathway.

1. rxn02527
   NADH + H+ + btal ⇌ NAD + n-Butanol  (cytosol)

2. 4-Hydroxybutanoate:NAD+ oxidoreductase
   NAD + ghb ⇌ NADH + H+ + 4-Oxobutanoate  (cytosol)

3. (R)-Acetoin racemase
   (-)-acetoin ⇌ ACTN  (cytosol)

4. (R)-Acetoin:NAD+ oxidoreductase
   NAD + (-)-acetoin ⇌ NADH + H+ + DTYL  (cytosol)

5. 4-hydroxybutyryl-CoA dehydratase
   4-Hydroxybutyryl-CoA ⇌ H2O + 3-Butenoyl-CoA  (cytosol)

6. Vinylacetyl-CoA delta3-delta2-isomerase
   3-Butenoyl-CoA → b2coa  (cytosol)

Subsystem: Butanoate metabolism